Path2Models BMID000000142815: Phenylalanine metabolism
Organism: Helicobacter pylori Rif1
6 reactions and 3 genes.
The model assigns no subsystems; reactions are grouped by the KEGG pathway of their KEGG reaction, so a group may be only a fragment of its pathway. Arrows are two-way because the pipeline did not curate directions.

1. L-Phenylalanine:2-oxoglutarate aminotransferase, EC 2.6.1.1, 2.6.1.24, 2.6.1.42, 2.6.1.5, 2.6.1.57, 2.6.1.58, 2.6.1.60, 2.6.1.7, 2.6.1.9
   2-oxoglutarate + L-phenylalanine <=> keto-phenylpyruvate + L-glutamate  (intracellular)
   Genes: C695_03480

2. D-phenylalanine:acceptor oxidoreductase (deaminating), EC 1.4.99.1
   H2O + D-phenylalanine zwitterion + an oxidized electron acceptor <=> NH4(+) + keto-phenylpyruvate + AH2  (intracellular)
   Genes: C695_04855

3. 2-phenylacetamide amidohydrolase, EC 3.5.1.4
   H(+) + H2O + 2-phenylacetamide <=> H(+) + NH4(+) + phenylacetate  (intracellular)
   Genes: C695_01480

4. L-phenylalanine:NAD+ oxidoreductase (deaminating), EC 1.4.1.20, 1.4.1.9
   H2O + NAD(+) + L-phenylalanine <=> H(+) + NADH(2-) + NH4(+) + keto-phenylpyruvate  (intracellular)
   Genes: C695_03480

5. L-Phenylalanine:oxygen oxidoreductase (deaminating), EC 1.4.3.2
   H2O + dioxygen + L-phenylalanine <=> NH4(+) + keto-phenylpyruvate + hydrogen peroxide  (intracellular)
   Genes: C695_03480

6. L-phenylalanine:pyruvate aminotransferase, EC 2.6.1.58
   pyruvate + L-phenylalanine <=> keto-phenylpyruvate + L-alanine zwitterion  (intracellular)
   Genes: C695_03480

Genes: C695_03480, C695_04855, C695_01480